Lysine metabolism in Blautia obeum ATCC 29174
Subsystem of Blautia obeum ATCC 29174 (cgj-tang/MAMBO_MCMC_run), a genome-scale metabolic model of Blautia obeum ATCC 29174. It holds 3 reactions and 3 genes.
The model file names no subsystems; reactions are grouped by the subsystem or pathway that their identifiers have in BiGG, VMH, KEGG or MetaCyc, so a group may be only a fragment of its pathway.

1. L,L-diaminopimelate aminotransferase (26DAPLLAT), EC 2.6.1.83
   LL-2,6-Diaminoheptanedioate + 2-Oxoglutarate <=> L-glutamate(1-) + H2O + H+ + 2,3,4,5-Tetrahydrodipicolinate  (cytosol)
   Genes: g.1354.peg.1129

2. Lysine biosynthesis AAA pathway 2/AcetylCoA to Lysine (ACCOALYS2)
   N2-Acetyl-L-aminoadipyl-delta-phosphate + NADPH => N2-Acetyl-L-aminoadipate semialdehyde + NADP+ + phosphate  (cytosol)
   Genes: g.1354.peg.2749

3. L-2-Amino-6-oxopimelate conversion to 2,3,4,5-Tetrahydrodipicolinate (spontaneous) (L2A6ODs)
   L-2-Amino-6-oxopimelate => H2O + H+ + 2,3,4,5-Tetrahydrodipicolinate  (cytosol)
   Genes: Unknown